Phycisphaera-mikurensis (paromita98/RECONSTRUCTION-OF-GENOME-SCALE-METABOLIC-MODEL): FOLATE-SYN-GS1
Organism: Phycisphaera mikurensis
21 reactions and 1 gene.

- H2O + GTP -> 2 H+ + Formate + 7,8-Dihydroneopterin 3'-triphosphate in the cytosol. GTP 7,8-8,9-dihydrolase (EC 3.5.4.16), no gene assigned.
- H2O + Formamidopyrimidine nucleoside triphosphate <-> H+ + Formate + 2,5-Diaminopyrimidine nucleoside triphosphate in the cytosol. formamidopyrimidine nucleoside triphosphate amidohydrolase (EC 3.5.4.16), no gene assigned.
- 2,5-Diaminopyrimidine nucleoside triphosphate <-> 2,5-Diamino-6-(5'-triphosphoryl-3',4'-trihydroxy-2'-oxopentyl)- amino-4-oxopyrimidine in the cytosol. 2,5-Diaminopyrimidine nucleoside triphosphate mutase (EC 3.5.4.16), no gene assigned.
- 2,5-Diamino-6-(5'-triphosphoryl-3',4'-trihydroxy-2'-oxopentyl)- amino-4-oxopyrimidine -> H2O + 7,8-Dihydroneopterin 3'-triphosphate in the cytosol. 2-Amino-4-hydroxy-6-(erythro-1,2,3-trihydroxypropyl) dihydropteridine triphosphate hydrolase (EC 3.5.4.16), no gene assigned.
- 3 H2O + 7,8-Dihydroneopterin 3'-triphosphate -> 2 H+ + 3 Phosphate + Dihydroneopterin in the cytosol. 2-Amino-4-hydroxy-6-(erythro-1,2,3-trihydroxypropyl) dihydropteridine triphosphate phosphohydrolase (alkaline optimum) (EC 3.1.3.1), no gene assigned.
- Dihydroneopterin -> Glycolaldehyde + 6-hydroxymethyl dihydropterin in the cytosol. 2-amino-4-hydroxy-6-(D-erythro-1,2,3-trihydroxypropyl)-7,8-dihydropteridine glycolaldehyde-lyase (EC 4.1.2.25), no gene assigned.
- ABEE + 6-hydroxymethyl dihydropterin -> H2O + Dihydropteroate in the cytosol. 2-amino-4-hydroxy-6-hydroxymethyl-7,8-dihydropteridine:4-aminobenzoate 2-amino-4-hydroxydihydropteridine-6-methenyltransferase (EC 2.5.1.15), no gene assigned.
- ATP + L-Glutamate + Dihydropteroate -> H+ + ADP + Phosphate + Dihydrofolate in the cytosol. 7,8-dihydropteroate:L-glutamate ligase (ADP-forming) (EC 6.3.2.12), encoded by NC_017080_1_1300088_1301308.
- NAD + Tetrahydrofolate <-> H+ + NADH + Dihydrofolate in the cytosol. 5,6,7,8-Tetrahydrofolate:NAD+ oxidoreductase (EC 1.5.1.3, 1.5.1.4), no gene assigned.
- NADP + Tetrahydrofolate <-> H+ + NADPH + Dihydrofolate in the cytosol. 5,6,7,8-Tetrahydrofolate:NADP+ oxidoreductase (EC 1.5.1.3, 1.5.1.4), no gene assigned.
- NAD + Dihydrofolate <-> H+ + NADH + Folate in the cytosol. Dihydrofolate:NAD+ oxidoreductase (EC 1.5.1.3, 1.5.1.4), no gene assigned.
- H+ + NADPH + Folate -> NADP + Dihydrofolate in the cytosol. Dihydrofolate:NADP+ oxidoreductase (EC 1.5.1.3, 1.5.1.4), no gene assigned.
- 2 H+ + 2 NADPH + Folate -> 2 NADP + Tetrahydrofolate in the cytosol. 5,6,7,8-tetrahydrofolate:NADP+ oxidoreductase (EC 1.5.1.3, 1.5.1.4), no gene assigned.
- 2 H+ + 2 NADH + Folate -> 2 NAD + Tetrahydrofolate in the cytosol. 5,6,7,8-Tetrahydrofolate:NAD+ oxidoreductase (EC 1.5.1.3, 1.5.1.4), no gene assigned.
- H2O + GTP -> H+ + Formamidopyrimidine nucleoside triphosphate in the cytosol. GTP 8,9-hydrolase (EC 3.5.4.16), no gene assigned.
- H2O + Glycerone-phosphate -> Phosphate + Glycerone in the cytosol. Glycerone phosphate phosphohydrolase (alkaline optimum) (EC 3.1.3.2), no gene assigned.
- ATP + L-Glutamate + 10-Formyltetrahydrofolate -> H+ + ADP + Phosphate + 10-Formyl-THF-L-glutamate in the cytosol. 10-Formyltetrahydrofolate:L-glutamate ligase (ADP-forming) (EC 6.3.2.12), encoded by NC_017080_1_1300088_1301308.
- H2O + Thiamine phosphate -> Phosphate + Thiamin in the cytosol. thiamin monophosphate phosphohydrolase (EC 3.1.3.2), no gene assigned.
- H2O + 4-Nitrophenyl phosphate -> Phosphate + PNP in the cytosol. 4-Nitrophenyl phosphate phosphohydrolase (EC 3.1.3.2), no gene assigned.
- ABEE + 2-Amino-4-hydroxy-6-hydroxymethyl-7-8-dihydropteridinediphosphate -> H+ + PPi + Dihydropteroate in the cytosol. 2-amino-4-hydroxy-6-hydroxymethyl-7,8-dihydropteridine-diphosphate:4-aminobenzoate 2-amino-4-hydroxydihydropteridine-6-methenyltransferase (EC 2.5.1.15), no gene assigned.
- H2O + ethylphosphate -> Phosphate + Ethanol in the cytosol. alkaline phosphatase (EC 3.1.3.1), no gene assigned.